One subsystem of Paracoccus_lumpedNitrification_completeMedia (Riemer1818/cattlelyst_models_2021), a genome-scale metabolic model of Paracoccus denitrificans: 9 reactions and 8 genes.
The model file names no subsystems; reactions are grouped by the subsystem or pathway that their identifiers have in BiGG, VMH, KEGG or MetaCyc, so a group may be only a fragment of its pathway.

1. L-Valine:pyruvate aminotransferase, EC 2.6.1.66
   Pyruvate + L-Valine <-> L-Alanine + 3-Methyl-2-oxobutanoate  (cytosol_0)
   Genes: fig|266.10.peg.1530

2. acetyl CoA 3 methyl 2 oxobutanoate C acetyltransferase thioester hydrolysing carboxymethyl forming, EC 2.3.3.13, 4.1.3.12
   H2O + Acetyl-CoA + 3-Methyl-2-oxobutanoate -> CoA + H+ + 2-Isopropylmalate  (cytosol_0)
   Genes: fig|266.10.peg.2111

3. 2-Isopropylmalate hydro-lyase, EC 4.2.1.33
   2-Isopropylmalate <-> H2O + 2-Isopropylmaleate  (cytosol_0)
   Genes: fig|266.10.peg.2360 or fig|266.10.peg.2362 or (fig|266.10.peg.2360 and fig|266.10.peg.2362)

4. 3-Isopropylmalate hydro-lyase, EC 4.2.1.33
   3-Isopropylmalate <-> H2O + 2-Isopropylmaleate  (cytosol_0)
   Genes: fig|266.10.peg.2360 or fig|266.10.peg.2362 or (fig|266.10.peg.2360 and fig|266.10.peg.2362)

5. 3-Isopropylmalate:NAD+ oxidoreductase, EC 1.1.1.85
   NAD + 3-Isopropylmalate <-> NADH + H+ + 2-isopropyl-3-oxosuccinate  (cytosol_0)
   Genes: fig|266.10.peg.1306 or fig|266.10.peg.1306

6. 2-Oxo-4-methyl-3-carboxypentanoate decarboxylation
   H+ + 2-isopropyl-3-oxosuccinate -> CO2 + 4MOP  (cytosol_0)
   Genes: fig|266.10.peg.1306

7. 2 3 Dihydroxy 3 methylpentanoate hydro lyase, EC 4.2.1.9
   2,3-Dihydroxy-3-methylvalerate -> H2O + 3MOP  (cytosol_0)
   Genes: fig|266.10.peg.1170 or fig|266.10.peg.3776

8. 2R 3S 3 methylmalate NAD plus oxidoreductase, EC 1.1.1.85
   NADH + CO2 + 2-Oxobutyrate <-> NAD + D-erythro-3-Methylmalate  (cytosol_0)
   Genes: fig|266.10.peg.1306

9. pyruvate 2 oxobutanoate acetaldehydetransferase decarboxylating, EC 2.2.1.6
   Pyruvate + H+ + 2-Oxobutyrate <-> CO2 + 2-Aceto-2-hydroxybutanoate  (cytosol_0)
   Genes: fig|266.10.peg.2836

Subsystem: Valine, leucine and isoleucine biosynthesis